A KEGG organism pathway
Organism: Vibrio vulnificus YJ016 (Prokaryotes > Bacteria > other Gammaproteobacteria > Vibrio)
The steps and any description are KEGG's general ones. This genome's genes are matched to them by orthology.

Reaction sequence 1
Step 1: Nitrate => Nitrite. Nitrite + Acceptor + H2O <=> Nitrate + Reduced acceptor (R00798, EC 1.7.99.-). Catalysed by assimilatory nitrate reductase catalytic subunit: VVA0958; nitrate reductase (cytochrome): VVA1192; nitrate reductase (cytochrome), electron transfer subunit: VVA1193. Alternatively: 2 Ferrocytochrome + Nitrate <=> 2 Ferricytochrome + Nitrite + H2O (R03071, EC 1.9.6.1). Catalysed by nitrate reductase (cytochrome): VVA1192.
Step 2: Nitrite => Ammonia. Ammonia + 3 NAD+ + 2 H2O <=> Nitrite + 3 NADH + 3 H+ (R00787, EC 1.7.1.15). Catalysed by nitrite reductase (NADH) large subunit: VVA0948, VVA0927; nitrite reductase (NADH) small subunit: VVA0947, VVA0926. Alternatively: Ammonia + 2 H2O + 6 Ferricytochrome c <=> Nitrite + 6 Ferrocytochrome c + 6 H+ (R05712, EC 1.7.2.2). Catalysed by nitrite reductase (cytochrome c-552): VV1250.

Further reactions
Ammonia => L-Glutamine. ATP + L-Glutamate + Ammonia <=> ADP + Orthophosphate + L-Glutamine (R00253, EC 6.3.1.2). Catalysed by glutamine synthetase: VV0199.
L-Glutamate <=> Ammonia. L-Glutamate + NAD+ + H2O <=> 2-Oxoglutarate + Ammonia + NADH + H+ (R00243, EC 1.4.1.2). Catalysed by glutamate dehydrogenase: VV1652.
L-Glutamate <=> Ammonia. L-Glutamate + NADP+ + H2O <=> 2-Oxoglutarate + Ammonia + NADPH + H+ (R00248, EC 1.4.1.13). Catalysed by glutamate synthase (NADPH) large chain: VV0639, VV0641; glutamate synthase (NADPH) small chain: VV0638, VV0640.
L-Glutamine => L-Glutamate. 2 L-Glutamate + NADP+ <=> L-Glutamine + 2-Oxoglutarate + NADPH + H+ (R00114, EC 1.4.1.13). Catalysed by glutamate synthase (NADPH) large chain: VV0639, VV0641; glutamate synthase (NADPH) small chain: VV0638, VV0640.
CO2 => HCO3-. HCO3- + H+ <=> CO2 + H2O (R10092, EC 4.2.1.1). Catalysed by carbonic anhydrase: VV2768; carbonic anhydrase: VVA0337.
Hydroxylamine => Ammonia. Ammonia + NAD+ + H2O <=> Hydroxylamine + NADH + H+ (R00143, EC 1.7.99.1). Catalysed by hydroxylamine reductase: VV1406.

Other genes on the map
VVA0951: nitrate transporter system, periplasmic component [K15576]
VVA0950: nitrate transporter system, permease component [K15577]
VVA0949: nitrate transporter system, ATPase component [K15578; EC 7.3.2.4]

Name of this pathway: Nitrogen metabolism - Vibrio vulnificus YJ016
KEGG pathway vvy00910
Class: Metabolism > Energy metabolism

Modules complete in this genome
Dissimilatory nitrate reduction, nitrate => ammonia (M00530)
